One subsystem of AGORA2 Escherichia coli LCT EC106, a genome-scale metabolic model of Escherichia coli LCT EC106, version 2.01: 16 reactions and 23 genes.

1. 3,4-Dihydroxy-2-butanone-4-phosphate synthase, EC 4.1.99.12
   D-ribulose 5-phosphate(2-) → 3,4-dihydroxy-2-butanone 4-phosphate + Formate + H+  (cytosol)
   Genes: 1163386.3.4048_6.peg

2. riboflavin synthase, EC 2.5.1.9
   4-(1-D-Ribitylamino)-5-aminouracil + 3,4-dihydroxy-2-butanone 4-phosphate → 6,7-Dimethyl-8-(1-D-ribityl)lumazine + 2 H2O + phosphate  (cytosol)
   Genes: 1163386.3.4547_8.peg

3. riboflavin synthase, EC 2.5.1.9
   2 6,7-Dimethyl-8-(1-D-ribityl)lumazine → 4-(1-D-Ribitylamino)-5-aminouracil + Riboflavin  (cytosol)
   Genes: 1163386.3.1556_10.peg

4. CTP:riboflavin 5-phosphotransferase
   CTP + Riboflavin ⇌ CDP + FMN + H+  (cytosol)
   Genes: WP_001296434.1

5. Acid Phosphatase (FMN), EC 3.1.3.2
   FMN + H2O → phosphate + Riboflavin  (cytosol)
   Genes: WP_000114254.1

6. Riboflavin Kinase, EC 2.7.1.26
   ATP + Riboflavin → ADP + FMN + H+  (cytosol)
   Genes: 1163386.3.2493_19_17.peg

7. FMN Adenylyltransferase, EC 2.7.7.2
   ATP + FMN + H+ → FAD + Diphosphate  (cytosol)
   Genes: 1163386.3.2493_19_17.peg

8. FMN reductase, EC 1.5.1.29
   FMN + H+ + NADH → Reduced FMN + NAD+  (cytosol)
   Genes: WP_001179443.1 or UW5_RS0120180

9. diaminohydroxyphosphoribosylaminopryrimidine deaminase (25drapp), EC 3.5.4.26
   2,5-Diamino-6-(ribosylamino)-4-(3H)-pyrimidinone 5-phosphate + H2O + H+ → 5-Amino-6-(5-phosphoribosylamino)uracil + Ammonium  (cytosol)
   Genes: 1163386.3.4546_2_5.peg

10. 5-amino-6-(5-phosphoribosylamino)uracil reductase, EC 1.1.1.193
   5-Amino-6-(5-phosphoribosylamino)uracil + H+ + NADPH → 5-Amino-6-(5-phosphoribitylamino)uracil + NADP+  (cytosol)
   Genes: 1163386.3.4546_2_5.peg

11. pyrimidine phosphatase, EC 3.1.3.-
   5-Amino-6-(5-phosphoribitylamino)uracil + H2O → 4-(1-D-Ribitylamino)-5-aminouracil + phosphate  (cytosol)
   Genes: WP_001298457.1

12. Ferroxidase, EC 1.16.3.1
   4 Fe2+ + 4 H+ + O2 → 4 Fe3+ + 2 H2O  (cytosol)
   Genes: UW5_RS0119555

13. GTP cyclohydrolase II, EC 3.5.4.25
   GTP + 3 H2O → 2,5-Diamino-6-hydroxy-4-(5-phosphoribosylamino)-pyrimidine + Formate + 2 H+ + Diphosphate  (cytosol)
   Genes: 1163386.3.1208.peg

14. diaminohydroxyphosphoribosylaminopyrimidine deaminase, EC 3.5.4.26
   2,5-Diamino-6-hydroxy-4-(5-phosphoribosylamino)-pyrimidine + H2O + H+ → 5-Amino-6-(5-phosphoribosylamino)uracil + Ammonium  (cytosol)
   Genes: (UW5_RS0100200 and UW5_RS0100200) or (WP_000012245.1 or UW5_RS0105635)

15. GTP diphosphokinase, EC 2.7.6.5
   ATP + GTP → AMP + Guanosine 3-diphosphate 5-triphosphate + H+  (cytosol)
   Genes: UW5_RS0105095 or UW5_RS0116575 or WP_000226815.1

16. 5-Nucleotidase (dTMP), EC 3.1.3.35, 3.1.3.5, 3.1.3.89
   H2O + NMN → phosphate + N-Ribosylnicotinamide  (cytosol)
   Genes: (UW5_RS0118215 or UW5_RS0118225 or UW5_RS0118210 or UW5_RS0100535) or UW5_RS0111785

Subsystem: Vitamin B2 metabolism